One subsystem of 84112.0 (lanl/friendlyNets), a genome-scale metabolic model of Eggerthella lenta: 3 reactions.
The model file names no subsystems; reactions are grouped by the subsystem or pathway that their identifiers have in BiGG, VMH, KEGG or MetaCyc, so a group may be only a fragment of its pathway.

1. RXN-8629, EC 1.8.1.4
   DIHYDROLIPOYL-GCVH + NAD -> PROTEIN-LIPOYLLYSINE + NADH + H+  (cytosol)

2. glycine:H-protein-lipoyllysine oxidoreductase (decarboxylating, acceptor-amino-methylating), EC 1.4.4.2
   Glycine + H+ + PROTEIN-LIPOYLLYSINE -> CO2 + AMINOMETHYLDIHYDROLIPOYL-GCVH  (cytosol)

3. [protein]-8-S-aminomethyldihydrolipoyllysine:tetrahydrofolate aminomethyltransferase (ammonia-forming), EC 2.1.2.10
   AMINOMETHYLDIHYDROLIPOYL-GCVH + Tetrahydrofolate -> NH3 + 5-10-Methylenetetrahydrofolate + DIHYDROLIPOYL-GCVH  (cytosol)

Subsystem: glycine biosynthesis II